ST32116_grampos_2022gapclosed (jeremymchacon/comets_protocols): Riboflavin metabolism
Organism: an organism or community that the file does not name
3 reactions and 4 genes.
The model file names no subsystems; reactions are grouped by the subsystem or pathway that their identifiers have in BiGG, VMH, KEGG or MetaCyc, so a group may be only a fragment of its pathway.

1. ACP1 FMN, EC 3.1.3.2
   FMN + H2O => Phosphate + Riboflavin  (cytosol)
   Genes: ST2774276240

2. GTP cyclohydrolase II
   GTP + 3 H2O => Formate + 2 H+ + Diphosphate + 2 5 Diamino 6 hydroxy 4 5 phosphoribosylamino pyrimidine  (cytosol)
   Genes: G_ST2774271207 or ST2774276376

3. Diaminohydroxyphosphoribosylaminopyrimidine deaminase
   H+ + H2O + 2 5 Diamino 6 hydroxy 4 5 phosphoribosylamino pyrimidine => 5-Amino-6-(5'-phosphoribosylamino)uracil + Ammonium  (cytosol)
   Genes: ST2774271210

Genes: ST2774276240, ST2774271210, G_ST2774271207, ST2774276376